One subsystem of Path2Models BMID000000142601, a genome-scale metabolic model of Burkholderia pseudomallei BPC006: 2 reactions and 3 genes.
The model assigns no subsystems; reactions are grouped by the KEGG pathway of their KEGG reaction, so a group may be only a fragment of its pathway. Arrows are two-way because the pipeline did not curate directions.

- H(+) + NADH(2-) + retinal <=> all-trans-retinol + NAD(+) in the intracellular. retinol:NAD+ oxidoreductase (EC 1.1.1.1, 1.1.1.105), encoded by BPC006_I0856 or BPC006_II2567 or BPC006_II2604.
- H(+) + retinal + NADPH <=> all-trans-retinol + NADP(+) in the intracellular. retinol: NADP+ oxidoreductase (EC 1.1.1.-, 1.1.1.105, 1.1.1.300), encoded by BPC006_I0856 or BPC006_II2567 or BPC006_II2604.

Genes: BPC006_I0856, BPC006_II2567, BPC006_II2604

Subsystem: Retinol metabolism